AGORA2 Bacillus thuringiensis Bt407: Galactose metabolism
Organism: Bacillus thuringiensis Bt407
4 reactions and 9 genes.

- D-galactopyranose 1-phosphate + H+ + UTP <=> Diphosphate + UDP-D-galactose(2-) in the cytosol. Galactose-1-Phosphate Uridylyltransferase (EC 2.7.7.10, 2.7.7.64), encoded by BTB_RS01195. Rhea 14212; KEGG R00502; MetaNetX MNXR100014.
- UDPglucose <=> UDP-D-galactose(2-) in the cytosol. UDPglucose 4-Epimerase (EC 5.1.3.2), encoded by BTB_RS26850 or BTB_RS01620 or BTB_RS27800. KEGG R00291; MetaNetX MNXR105057.
- D-Glucose 1-phosphate + H+ + UTP <=> Diphosphate + UDPglucose in the cytosol. UTP-Glucose-1-Phosphate Uridylyltransferase (EC 2.7.7.9), encoded by BTB_RS24990 or BTB_RS26920. MetaNetX MNXR69105.
- H2O + Lactose => D-Galactose + D-glucose in the cytosol. b-galactosidase (EC 3.2.1.23), encoded by BTB_RS01655 or BTB_RS01615 or BTB_RS13195. MetaNetX MNXR93705.

Genes: BTB_RS01195, BTB_RS24990, BTB_RS26920, BTB_RS01655, BTB_RS01615, BTB_RS13195, BTB_RS26850, BTB_RS01620, BTB_RS27800